Pathway: Carbapenem biosynthesis - Bifidobacterium longum NCC2705
KEGG pathway blo00332
Organism: Bifidobacterium longum NCC2705 (Prokaryotes > Bacteria > Actinomycetota > Bifidobacterium)
Projected from a reference pathway through KEGG orthologs, so not all of it need apply to this organism.
Class: Metabolism > Biosynthesis of other secondary metabolites

[Reactions]
  L-Glutamate => L-Glutamyl 5-phosphate. ATP + L-Glutamate <=> ADP + L-Glutamyl 5-phosphate (R00239, EC 2.7.2.11). Catalysed by glutamate 5-kinase: proB (BL1285).
  L-Glutamyl 5-phosphate => L-Glutamate 5-semialdehyde. L-Glutamate 5-semialdehyde + Orthophosphate + NADP+ <=> L-Glutamyl 5-phosphate + NADPH + H+ (R03313, EC 1.2.1.41). Catalysed by glutamate-5-semialdehyde dehydrogenase: proA (BL1034).
